Andres (Talon-Jost/SynCom): L-cysteine biosynthesis IX (Trichomonas vaginalis)
Organism: an organism or community that the file does not name
4 reactions and 4 genes.

1. O3-acetyl-L-serine:hydrogen-sulfide 2-amino-2-carboxyethyltransferase (rxn00649_c0), EC 2.5.1.47
   O-Acetyl-L-serine + H2S => Acetate + L-Cysteine  (cytosol)
   Genes: gnl_DSMZ_unitig_0_quiver_consensus_1691805_1692743 or gnl_DSMZ_unitig_0_quiver_consensus_5112923_5112417

2. 3-Phospho-D-glycerate:NAD+ 2-oxidoreductase (rxn01101_c0), EC 1.1.1.95
   NAD + 3-Phosphoglycerate <=> H+ + NADH + 3-Phosphonooxypyruvate  (cytosol)
   Genes: gnl_DSMZ_unitig_0_quiver_consensus_6680149_6681375

3. 3-Phosphoserine:2-oxoglutarate aminotransferase (rxn02914_c0), EC 2.6.1.52
   2-Oxoglutarate + phosphoserine <=> L-Glutamate + 3-Phosphonooxypyruvate  (cytosol)
   Genes: gnl_DSMZ_unitig_0_quiver_consensus_4977895_4976813

4. O-Phospho-4-hydroxy-L-threonine:2-oxoglutarate aminotransferase (rxn03445_c0), EC 2.6.1.52
   2-Oxoglutarate + 4-(Phosphonooxy)-threonine <=> L-Glutamate + 2-Oxo-3-hydroxy-4-phosphobutanoate  (cytosol)
   Genes: gnl_DSMZ_unitig_0_quiver_consensus_4977895_4976813

Genes: gnl_DSMZ_unitig_0_quiver_consensus_1691805_1692743, gnl_DSMZ_unitig_0_quiver_consensus_5112923_5112417, gnl_DSMZ_unitig_0_quiver_consensus_6680149_6681375, gnl_DSMZ_unitig_0_quiver_consensus_4977895_4976813